adenosine ribonucleotides de novo biosynthesis in Nostoc punctiforme
Subsystem of Nostoc-punctiforme (paromita98/RECONSTRUCTION-OF-GENOME-SCALE-METABOLIC-MODEL), a genome-scale metabolic model of Nostoc punctiforme. It holds 5 reactions and 3 genes.

- H+ + ATP + AMP <=> 2 ADP in the cytosol. ATP:AMP phosphotransferase (EC 2.7.4.3), encoded by NC_010628_1_5456248_5455712.
- GTP + L-Aspartate + IMP => Phosphate + 2 H+ + GDP + Adenylosuccinate in the cytosol. IMP:L-aspartate ligase (GDP-forming) (EC 6.3.4.4), encoded by NC_010628_1_728896_730161.
- Adenylosuccinate <=> AMP + Fumarate in the cytosol. N6-(1,2-dicarboxyethyl)AMP AMP-lyase (fumarate-forming) (EC 4.3.2.2), encoded by NC_010628_1_3137014_3135722.
- SAICAR <=> H+ + Fumarate + AICAR in the cytosol. 1-(5'-Phosphoribosyl)-5-amino-4-(N-succinocarboxamide)-imidazole AMP-lyase (EC 4.3.2.2), encoded by NC_010628_1_3137014_3135722.
- H+ + ATP + dAMP <=> ADP + dADP in the cytosol. ATP:dAMP phosphotransferase (EC 2.7.4.3), encoded by NC_010628_1_5456248_5455712.